A KEGG organism pathway
Organism: Parastagonospora nodorum (Eukaryotes > Fungi > Ascomycetes > Dothideomycetes)
Genes are placed on KEGG's reference pathway by orthology. The organism may not use every step.

Reaction sequence 1
(1) ADP => dADP. dADP + Thioredoxin disulfide + H2O <=> Thioredoxin + ADP (R02017, EC 1.17.4.1). Catalysed by ribonucleoside-diphosphate reductase subunit M1: SNOG_04815; ribonucleoside-diphosphate reductase subunit M2: SNOG_10001.
(2) dADP <=> dATP. ATP + dADP <=> ADP + dATP (R01137, EC 2.7.4.6). Catalysed by nucleoside-diphosphate kinase: SNOG_11193.
(3) New starting compound: GDP => dGDP. dGDP + Thioredoxin disulfide + H2O <=> GDP + Thioredoxin (R02019, EC 1.17.4.1). Catalysed by ribonucleoside-diphosphate reductase subunit M1: SNOG_04815; ribonucleoside-diphosphate reductase subunit M2: SNOG_10001.
(4) dGDP <=> dGTP. ATP + dGDP <=> ADP + dGTP (R01857, EC 2.7.4.6). Catalysed by nucleoside-diphosphate kinase: SNOG_11193.
(5) New starting compound: CDP => dCDP. dCDP + Thioredoxin disulfide + H2O <=> Thioredoxin + CDP (R02024, EC 1.17.4.1). Catalysed by ribonucleoside-diphosphate reductase subunit M1: SNOG_04815; ribonucleoside-diphosphate reductase subunit M2: SNOG_10001.
(6) dCDP <=> dCTP. ATP + dCDP <=> ADP + dCTP (R02326, EC 2.7.4.6). Catalysed by nucleoside-diphosphate kinase: SNOG_11193.
(7) New starting compound: UDP <=> dUDP. dUDP + Thioredoxin disulfide + H2O <=> Thioredoxin + UDP (R02018, EC 1.17.4.1). Catalysed by ribonucleoside-diphosphate reductase subunit M1: SNOG_04815; ribonucleoside-diphosphate reductase subunit M2: SNOG_10001.
(8) dUDP <=> dUTP. ATP + dUDP <=> ADP + dUTP (R02331, EC 2.7.4.6). Catalysed by nucleoside-diphosphate kinase: SNOG_11193.

Reaction sequence 2
(1) AMP => IMP. AMP + H2O <=> IMP + Ammonia (R00181, EC 3.5.4.6). Catalysed by AMP deaminase: SNOG_16536 (SNOG_16537).
(2) IMP => Inosine. IMP + H2O <=> Inosine + Orthophosphate (R01126, EC 3.1.3.5, 3.1.3.99, 3.1.3.-). Catalysed by 5'-nucleotidase: SNOG_06443; IMP and pyridine-specific 5'-nucleotidase: SNOG_02535.
(3) From the substrate of step 1: AMP => Adenosine. AMP + H2O <=> Adenosine + Orthophosphate (R00183, EC 3.1.3.5). Catalysed by 5'-nucleotidase: SNOG_06443.
(4) Adenosine => Inosine. Adenosine + H2O <=> Inosine + Ammonia (R01560, EC 3.5.4.4). Catalysed by adenosine deaminase: SNOG_06288; adenosine deaminase CECR1: SNOG_10346, SNOG_11491.
(5) Inosine <=> Hypoxanthine. Inosine + Orthophosphate <=> Hypoxanthine + alpha-D-Ribose 1-phosphate (R01863, EC 2.4.2.1). Catalysed by purine-nucleoside phosphorylase: SNOG_09024.
(6) Hypoxanthine => Xanthine. Hypoxanthine + NAD+ + H2O <=> Xanthine + NADH + H+ (R01768, EC 1.17.1.4). Catalysed by xanthine dehydrogenase/oxidase: SNOG_04191, SNOG_07509. Alternatively: Hypoxanthine + Oxygen + H2O <=> Xanthine + Hydrogen peroxide (R01769, EC 1.17.3.2). Catalysed by xanthine dehydrogenase/oxidase: SNOG_04191, SNOG_07509.
(7) Xanthine => Urate. Xanthine + NAD+ + H2O <=> Urate + NADH + H+ (R02103, EC 1.17.1.4). Catalysed by xanthine dehydrogenase/oxidase: SNOG_04191, SNOG_07509. Alternatively: Xanthine + H2O + Oxygen <=> Urate + Hydrogen peroxide (R02107, EC 1.17.3.2). Catalysed by xanthine dehydrogenase/oxidase: SNOG_04191, SNOG_07509.

Reaction sequence 3
(1) IMP => N6-(1,2-Dicarboxyethyl)-AMP. GTP + IMP + L-Aspartate <=> GDP + Orthophosphate + N6-(1,2-Dicarboxyethyl)-AMP (R01135, EC 6.3.4.4). Catalysed by adenylosuccinate synthase: SNOG_15719.
(2) N6-(1,2-Dicarboxyethyl)-AMP => AMP. N6-(1,2-Dicarboxyethyl)-AMP <=> Fumarate + AMP (R01083, EC 4.3.2.2). Catalysed by adenylosuccinate lyase: SNOG_06372.
(3) AMP <=> ADP. ATP + AMP <=> 2 ADP (R00127, EC 2.7.4.3). Catalysed by adenylate kinase: SNOG_01479; adenylate kinase: SNOG_09420. Alternatively: Nucleoside triphosphate + AMP <=> NDP + ADP (R00333, EC 2.7.4.10). Catalysed by nucleoside-triphosphate--adenylate kinase: SNOG_04669.
(4) ADP <=> ATP. ATP + NDP <=> ADP + Nucleoside triphosphate (R00331, EC 2.7.4.6). Catalysed by nucleoside-diphosphate kinase: SNOG_11193.

Reaction sequence 4
(1) IMP => Xanthosine 5'-phosphate. IMP + NAD+ + H2O <=> Xanthosine 5'-phosphate + NADH + H+ (R01130, EC 1.1.1.205). Catalysed by IMP dehydrogenase: SNOG_00421.
(2) Xanthosine 5'-phosphate => GMP. ATP + Xanthosine 5'-phosphate + Ammonia <=> AMP + Diphosphate + GMP (R01230, EC 6.3.5.2). Catalysed by GMP synthase (glutamine-hydrolysing): SNOG_08840. Alternatively: ATP + Xanthosine 5'-phosphate + L-Glutamine + H2O <=> AMP + Diphosphate + GMP + L-Glutamate (R01231, EC 6.3.5.2). Catalysed by GMP synthase (glutamine-hydrolysing): SNOG_08840.
(3) GMP <=> GDP. ATP + GMP <=> ADP + GDP (R00332, EC 2.7.4.8). Catalysed by guanylate kinase: SNOG_05147.
(4) GDP <=> GTP. ATP + GDP <=> ADP + GTP (R00330, EC 2.7.4.6). Catalysed by nucleoside-diphosphate kinase: SNOG_11193.

Reaction sequence 5
(1) UMP <=> UDP. ATP + UMP <=> ADP + UDP (R00158, EC 2.7.4.14). Catalysed by UMP-CMP kinase: SNOG_03518 (SNOG_03519).
(2) UDP <=> UTP. ATP + UDP <=> ADP + UTP (R00156, EC 2.7.4.6). Catalysed by nucleoside-diphosphate kinase: SNOG_11193.
(3) UTP => CTP. ATP + UTP + Ammonia <=> ADP + Orthophosphate + CTP (R00571, EC 6.3.4.2). Catalysed by CTP synthase: SNOG_12915. Alternatively: ATP + UTP + L-Glutamine + H2O <=> ADP + Orthophosphate + CTP + L-Glutamate (R00573, EC 6.3.4.2). Catalysed by CTP synthase: SNOG_12915.
(4) CTP <=> CDP. ATP + CDP <=> ADP + CTP (R00570, EC 2.7.4.6). Catalysed by nucleoside-diphosphate kinase: SNOG_11193.

Reaction sequence 6
(1) GMP => Guanosine. GMP + H2O <=> Guanosine + Orthophosphate (R01227, EC 3.1.3.5). Catalysed by 5'-nucleotidase: SNOG_06443.
(2) Guanosine <=> Guanine. Guanosine + Orthophosphate <=> Guanine + alpha-D-Ribose 1-phosphate (R02147, EC 2.4.2.1). Catalysed by purine-nucleoside phosphorylase: SNOG_09024.
(3) Guanine => Xanthine. Guanine + H2O <=> Xanthine + Ammonia (R01676, EC 3.5.4.3). Catalysed by guanine deaminase: SNOG_08224.
(4) Xanthine => Urate. Reaction R02103 (SNOG_04191, SNOG_07509), as in step 7 of reaction sequence 2. Alternatively: Reaction R02107 (SNOG_04191, SNOG_07509), as in step 7 of reaction sequence 2.

Reaction sequence 7 (genes listed for only part of it)
(1) UDP <=> dUDP. Reaction R02018 (SNOG_04815, SNOG_10001), as in step 7 of reaction sequence 1.
(2) dUDP <=> dUTP. Reaction R02331 (SNOG_11193), as in step 8 of reaction sequence 1.
(3) dUTP => dUMP. dUTP + H2O <=> dUMP + Diphosphate (R02100, EC 3.6.1.23). Catalysed by dUTP diphosphatase: SNOG_04137.
(4) dUMP => dTMP. Reaction R02101 or R06613. No gene is listed for this step.
(5) dTMP => dTDP. ATP + dTMP <=> ADP + dTDP (R02094, EC 2.7.4.9). Catalysed by dTMP kinase: SNOG_11197.
(6) dTDP <=> dTTP. ATP + dTDP <=> ADP + dTTP (R02093, EC 2.7.4.6). Catalysed by nucleoside-diphosphate kinase: SNOG_11193.

Further reactions
ADP => AMP. ADP + H2O <=> AMP + Orthophosphate (R00122, EC 3.6.1.5). Catalysed by Golgi apyrase: SNOG_08875.
Adenine <=> AMP. AMP + Diphosphate <=> Adenine + 5-Phospho-alpha-D-ribose 1-diphosphate (R00190, EC 2.4.2.7). Catalysed by adenine phosphoribosyltransferase: SNOG_09887.
Adenine => Hypoxanthine. Adenine + H2O <=> Hypoxanthine + Ammonia (R01244, EC 3.5.4.2). Catalysed by adenine deaminase: SNOG_03500.
GDP => GMP. GDP + H2O <=> GMP + Orthophosphate (R00328, EC 3.6.1.5). Catalysed by Golgi apyrase: SNOG_08875.
dGMP => Deoxyguanosine. dGMP + H2O <=> Deoxyguanosine + Orthophosphate (R01968, EC 3.1.3.5, 3.1.3.89). Catalysed by 5'-nucleotidase: SNOG_06443; 5'-deoxynucleotidase: SNOG_12722.
Deoxyguanosine <=> Guanine. Deoxyguanosine + Orthophosphate <=> Guanine + 2-Deoxy-D-ribose 1-phosphate (R01969, EC 2.4.2.1). Catalysed by purine-nucleoside phosphorylase: SNOG_09024.
dGMP <=> dGDP. ATP + dGMP <=> ADP + dGDP (R02090, EC 2.7.4.8). Catalysed by guanylate kinase: SNOG_05147.
CDP => CMP. CDP + H2O <=> CMP + Orthophosphate (R00514, EC 3.6.1.5). Catalysed by Golgi apyrase: SNOG_08875.
Cytosine => Uracil. Cytosine + H2O <=> Uracil + Ammonia (R00974, EC 3.5.4.1). Catalysed by cytosine/creatinine deaminase: SNOG_04610.
Uracil => UMP. UMP + Diphosphate <=> Uracil + 5-Phospho-alpha-D-ribose 1-diphosphate (R00966, EC 2.4.2.9). Catalysed by uracil phosphoribosyltransferase: SNOG_09427, SNOG_15990.
UMP => Uridine. UMP + H2O <=> Uridine + Orthophosphate (R00963, EC 3.1.3.5). Catalysed by 5'-nucleotidase: SNOG_06443.
Uridine => UMP. ATP + Uridine <=> ADP + UMP (R00964, EC 2.7.1.48). Catalysed by uridine kinase: SNOG_08677.
Uridine => UMP. GTP + Uridine <=> GDP + UMP (R00968, EC 2.7.1.48). Catalysed by uridine kinase: SNOG_08677.
Uridine => Uracil. Uridine + H2O <=> Uracil + D-Ribose (R01080, EC 3.2.2.3). Catalysed by uridine nucleosidase: SNOG_11742.
CMP => Cytidine. CMP + H2O <=> Cytidine + Orthophosphate (R00511, EC 3.1.3.5). Catalysed by 5'-nucleotidase: SNOG_06443.
Cytidine => CMP. ATP + Cytidine <=> ADP + CMP (R00513, EC 2.7.1.48). Catalysed by uridine kinase: SNOG_08677.
CMP <=> CDP. ATP + CMP <=> ADP + CDP (R00512, EC 2.7.4.14). Catalysed by UMP-CMP kinase: SNOG_03518.
Cytidine => CMP. GTP + Cytidine <=> GDP + CMP (R00517, EC 2.7.1.48). Catalysed by uridine kinase: SNOG_08677.
Cytidine => Uridine. Cytidine + H2O <=> Uridine + Ammonia (R01878, EC 3.5.4.5). Catalysed by cytidine deaminase: SNOG_04119, SNOG_04120), SNOG_04119 SNOG_04120 (SNOG_04121).
dCMP => dUMP. dCMP + H2O <=> dUMP + Ammonia (R01663, EC 3.5.4.12). Catalysed by dCMP deaminase: SNOG_14935.
dUMP => dUDP. ATP + dUMP <=> ADP + dUDP (R02098, EC 2.7.4.9). Catalysed by dTMP kinase: SNOG_11197.
dUMP => Deoxyuridine. dUMP + H2O <=> Deoxyuridine + Orthophosphate (R02102, EC 3.1.3.5, 3.1.3.89). Catalysed by 5'-nucleotidase: SNOG_06443; 5'-deoxynucleotidase: SNOG_12722.
dCMP => Deoxycytidine. dCMP + H2O <=> Deoxycytidine + Orthophosphate (R01664, EC 3.1.3.5, 3.1.3.89). Catalysed by 5'-nucleotidase: SNOG_06443; 5'-deoxynucleotidase: SNOG_12722.
dCMP <=> dCDP. ATP + dCMP <=> ADP + dCDP (R01665, EC 2.7.4.14). Catalysed by UMP-CMP kinase: SNOG_03518.
Deoxycytidine => Deoxyuridine. Deoxycytidine + H2O <=> Deoxyuridine + Ammonia (R02485, EC 3.5.4.5). Catalysed by cytidine deaminase: SNOG_04119, SNOG_04120), SNOG_04119 SNOG_04120.
dTMP => Thymidine. dTMP + H2O <=> Thymidine + Orthophosphate (R01569, EC 3.1.3.5, 3.1.3.89). Catalysed by 5'-nucleotidase: SNOG_06443; 5'-deoxynucleotidase: SNOG_12722.
dTDP => dTMP. dTDP + H2O <=> dTMP + Orthophosphate (R02092, EC 3.6.1.5). Catalysed by Golgi apyrase: SNOG_08875.
dTTP => dTDP. dTTP + H2O <=> dTDP + Orthophosphate (R02095, EC 3.6.1.5). Catalysed by Golgi apyrase: SNOG_08875.
dTTP => dTMP. dTTP + H2O <=> dTMP + Diphosphate (R11323, EC 3.6.1.-). Catalysed by nucleoside triphosphate pyrophosphatase: SNOG_11290.
Adenosine <=> AMP. ATP + Adenosine <=> ADP + AMP (R00185, EC 2.7.1.20). Catalysed by adenosine kinase: SNOG_02070.
Adenosine <=> Adenine. Adenosine + Orthophosphate <=> Adenine + alpha-D-Ribose 1-phosphate (R01561, EC 2.4.2.1). Catalysed by purine-nucleoside phosphorylase: SNOG_09024.
Xanthosine 5'-phosphate => Xanthosine. Xanthosine 5'-phosphate + H2O <=> Xanthosine + Orthophosphate (R02719, EC 3.1.3.5). Catalysed by 5'-nucleotidase: SNOG_06443.
Xanthosine <=> Xanthine. Xanthosine + Orthophosphate <=> Xanthine + alpha-D-Ribose 1-phosphate (R02297, EC 2.4.2.1). Catalysed by purine-nucleoside phosphorylase: SNOG_09024.
ATP => ADP. ATP + H2O <=> ADP + Orthophosphate (R00086, EC 3.6.1.5). Catalysed by Golgi apyrase: SNOG_08875.
GTP => GDP. GTP + H2O <=> GDP + Orthophosphate (R00335, EC 3.6.1.5). Catalysed by Golgi apyrase: SNOG_08875.
UTP => UDP. UTP + H2O <=> UDP + Orthophosphate (R00159, EC 3.6.1.5). Catalysed by Golgi apyrase: SNOG_08875.
UTP => UMP. UTP + H2O <=> UMP + Diphosphate (R00662, EC 3.6.1.-). Catalysed by nucleoside triphosphate pyrophosphatase: SNOG_11290.
CTP => CMP. CTP + H2O <=> CMP + Diphosphate (R00515, EC 3.6.1.-). Catalysed by nucleoside triphosphate pyrophosphatase: SNOG_11290.
CTP => CDP. CTP + H2O <=> CDP + Orthophosphate (R00569, EC 3.6.1.5). Catalysed by Golgi apyrase: SNOG_08875.
XTP => Xanthosine 5'-phosphate. XTP + H2O <=> Xanthosine 5'-phosphate + Diphosphate (R02720, EC 3.6.1.66). Catalysed by XTP/dITP diphosphohydrolase: SNOG_09421.
dIDP <=> dITP. ATP + dIDP <=> ADP + dITP (R03530, EC 2.7.4.6). Catalysed by nucleoside-diphosphate kinase: SNOG_11193.
dITP => 2'-Deoxyinosine 5'-phosphate. dITP + H2O <=> 2'-Deoxyinosine 5'-phosphate + Diphosphate (R03531, EC 3.6.1.66). Catalysed by XTP/dITP diphosphohydrolase: SNOG_09421.
2'-Deoxyinosine 5'-phosphate => Deoxyinosine. 2'-Deoxyinosine 5'-phosphate + H2O <=> Deoxyinosine + Orthophosphate (R12958, EC 3.1.3.5, 3.1.3.89). Catalysed by 5'-nucleotidase: SNOG_06443; 5'-deoxynucleotidase: SNOG_12722.
Deoxyinosine <=> Hypoxanthine. Deoxyinosine + Orthophosphate <=> Hypoxanthine + 2-Deoxy-D-ribose 1-phosphate (R02748, EC 2.4.2.1). Catalysed by purine-nucleoside phosphorylase: SNOG_09024.
ITP => IDP. ITP + H2O <=> IDP + Orthophosphate (R00719, EC 3.6.1.5). Catalysed by Golgi apyrase: SNOG_08875.
IDP <=> ITP. ATP + IDP <=> ADP + ITP (R00722, EC 2.7.4.6). Catalysed by nucleoside-diphosphate kinase: SNOG_11193.
IDP => IMP. IDP + H2O <=> IMP + Orthophosphate (R00961, EC 3.6.1.5). Catalysed by Golgi apyrase: SNOG_08875.
dAMP <=> dADP. ATP + dAMP <=> ADP + dADP (R01547, EC 2.7.4.3). Catalysed by adenylate kinase: SNOG_01479; adenylate kinase: SNOG_09420.
dAMP => Deoxyadenosine. dAMP + H2O <=> Deoxyadenosine + Orthophosphate (R02088, EC 3.1.3.5, 3.1.3.89). Catalysed by 5'-nucleotidase: SNOG_06443; 5'-deoxynucleotidase: SNOG_12722.
Deoxyadenosine => Deoxyinosine. Deoxyadenosine + H2O <=> Deoxyinosine + Ammonia (R02556, EC 3.5.4.4). Catalysed by adenosine deaminase: SNOG_06288; adenosine deaminase CECR1: SNOG_10346, SNOG_11491.
Deoxyadenosine <=> Adenine. Deoxyadenosine + Orthophosphate <=> Adenine + 2-Deoxy-D-ribose 1-phosphate (R02557, EC 2.4.2.1). Catalysed by purine-nucleoside phosphorylase: SNOG_09024.

The pathway described above: Nucleotide metabolism - Parastagonospora nodorum
KEGG pathway pno01232
Class: Pathway map

Modules complete in this genome
Adenine ribonucleotide biosynthesis, IMP => ADP,ATP (M00049)
Guanine ribonucleotide biosynthesis, IMP => GDP,GTP (M00050)
Pyrimidine ribonucleotide biosynthesis, UMP => UDP/UTP,CDP/CTP (M00052)
Deoxyribonucleotide biosynthesis, ADP/GDP/CDP/UDP => dATP/dGTP/dCTP/dUTP (M00053)
Guanine ribonucleotide degradation, GMP => Urate (M00959)
Adenine ribonucleotide degradation, AMP => Urate (M00958)
